Metabolic pathways - Pseudomonas aeruginosa RP73 (part 9 of 10)
KEGG pathway prp01100
Organism: Pseudomonas aeruginosa RP73 (Prokaryotes > Bacteria > other Gammaproteobacteria > Pseudomonas)
The steps and any description are KEGG's general ones. This genome's genes are matched to them by orthology.

[Further reactions]
- NAD+ <=> Nicotinamide. NAD+ + Histone N6-acetyl-L-lysine + H2O <=> Nicotinamide + Histone-L-lysine + O-Acetyl-ADP-ribose + H+ (R10633, EC 2.3.1.286). Catalysed by NAD-dependent protein deacetylase/lipoamidase: M062_06135, M062_06500.
- NAD+ <=> Nicotinamide. NAD+ + Protein N6-acetyl-L-lysine + H2O <=> Nicotinamide + Protein lysine + O-Acetyl-ADP-ribose + H+ (R10634, EC 2.3.1.286). Catalysed by NAD-dependent protein deacetylase/lipoamidase: M062_06135, M062_06500.
- NAD+ <=> NADP+. NADPH + NAD+ + H+ <=> NADP+ + NADH + H+ (R13176, EC 7.1.1.1). Catalysed by proton-translocating NAD(P)+ transhydrogenase subunit alpha: M062_00980, M062_00985; proton-translocating NAD(P)+ transhydrogenase subunit beta: M062_00990.
- dGDP <=> dGTP. dGTP + Pyruvate <=> dGDP + Phosphoenolpyruvate (R01858, EC 2.7.1.40). Catalysed by pyruvate kinase: M062_08015, M062_22820.
- dGDP <=> dGMP. ATP + dGMP <=> ADP + dGDP (R02090, EC 2.7.4.8). Catalysed by guanylate kinase: M062_28105.
- dCDP <=> dCMP. ATP + dCMP <=> ADP + dCDP (R01665, EC 2.7.4.25). Catalysed by CMP/dCMP kinase: M062_16895.
- 4-Methyl-2-oxopentanoate <=> L-Leucine. L-Leucine + H2O + NAD+ <=> 4-Methyl-2-oxopentanoate + Ammonia + NADH + H+ (R01088, EC 1.4.1.9). Catalysed by leucine dehydrogenase: M062_18245.
- Links Enzyme N6-(lipoyl)lysine + 4-Methyl-2-oxopentanoate and [Dihydrolipoyllysine-residue (2-methylpropanoyl)transferase] S-(3-methylbutanoyl)dihydrolipoyllysine. 4-Methyl-2-oxopentanoate + Enzyme N6-(lipoyl)lysine <=> [Dihydrolipoyllysine-residue (2-methylpropanoyl)transferase] S-(3-methylbutanoyl)dihydrolipoyllysine + CO2 (R01702, EC 1.2.4.4). Catalysed by 2-oxoisovalerate dehydrogenase E1 component subunit alpha: M062_11755, M062_18240; 2-oxoisovalerate dehydrogenase E1 component subunit beta: M062_11760, M062_18235.
- GDP-mannose <=> GDP-D-mannuronate. GDP-mannose + H2O + 2 NAD+ <=> GDP-D-mannuronate + 2 NADH + 2 H+ (R00880, EC 1.1.1.132). Catalysed by GDP-mannose 6-dehydrogenase: M062_18755.
- GDP-D-mannuronate <=> (beta-D-Mannuronate)n. GDP-D-mannuronate + (beta-D-Mannuronate)n <=> (beta-D-Mannuronate)n + GDP (R08692, EC 2.4.1.33). Catalysed by mannuronan synthase: M062_18760; mannuronan synthase: M062_18765.
- (beta-D-Mannuronate)n <=> (Alginate)n (R08693, EC 5.1.3.37). Catalysed by mannuronan 5-epimerase: M062_18780.
- (Alginate)n <=> Oligouronide with 4-deoxy-alpha-L-erythro-hex-4-enopyranuronosyl group (R03706, EC 4.2.2.3). Catalysed by poly(beta-D-mannuronate) lyase: algL (M062_18790).
- L-Alanine <=> D-Alanine (R00401, EC 5.1.1.1). Catalysed by alanine racemase: M062_25995, M062_27935.
- (1R,6S)-1,6-Dihydroxycyclohexa-2,4-diene-1-carboxylate <=> Benzoate. Benzoate + NADPH + H+ + Oxygen <=> (1R,6S)-1,6-Dihydroxycyclohexa-2,4-diene-1-carboxylate + NADP+ (R05622, EC 1.14.12.10). Catalysed by benzoate/toluate 1,2-dioxygenase subunit alpha: M062_13090; benzoate/toluate 1,2-dioxygenase subunit beta: M062_13085; benzoate/toluate 1,2-dioxygenase reductase component: M062_13080.
- Formate <=> CO2. Formate + NAD+ <=> H+ + CO2 + NADH (R00519, EC 1.17.1.9). Catalysed by formate dehydrogenase major subunit: M062_25400, M062_25405; formate dehydrogenase iron-sulfur subunit: M062_25395; formate dehydrogenase subunit gamma: M062_25390.
- L-Citrulline <=> L-Arginine. L-Arginine + H2O <=> L-Citrulline + Ammonia (R00552, EC 3.5.3.6). Catalysed by arginine deiminase: M062_27270.
- 4-Guanidinobutanamide <=> 4-Guanidinobutanoate. 4-Guanidinobutanamide + H2O <=> 4-Guanidinobutanoate + Ammonia (R03180, EC 3.5.1.4). Catalysed by amidase: M062_03465, amiE, M062_21945, M062_22885.
- 4-Guanidinobutanoate <=> 4-Aminobutanoate. 4-Guanidinobutanoate + H2O <=> 4-Aminobutanoate + Urea (R01990, EC 3.5.3.7). Catalysed by guanidinobutyrase: M062_07630.
- 5-Guanidino-2-oxopentanoate <=> 4-Guanidinobutanal. 5-Guanidino-2-oxopentanoate <=> 4-Guanidinobutanal + CO2 (R03178, EC 4.1.1.75). Catalysed by 5-guanidino-2-oxopentanoate decarboxylase: M062_26240.
- 4-Guanidinobutanal <=> 4-Guanidinobutanoate. 4-Guanidinobutanal + NAD+ + H2O <=> 4-Guanidinobutanoate + NADH + H+ (R03177, EC 1.2.1.54). Catalysed by 4-guanidinobutyraldehyde dehydrogenase / NAD-dependent aldehyde dehydrogenase: M062_27985.
- L-Arginine <=> 5-Guanidino-2-oxopentanoate. L-Arginine + Pyruvate <=> 5-Guanidino-2-oxopentanoate + L-Alanine (R08197, EC 2.6.1.84). Catalysed by arginine:pyruvate transaminase: M062_26235.
- Indole <=> L-Tryptophan. L-Serine + Indole <=> L-Tryptophan + H2O (R00674, EC 4.2.1.20). Catalysed by tryptophan synthase alpha chain: trpA; tryptophan synthase beta chain: M062_00180.
- 3-Dehydroshikimate <=> Shikimate. Shikimate + NAD+ <=> 3-Dehydroshikimate + NADH + H+ (R06847, EC 1.1.1.24). Catalysed by quinate/shikimate dehydrogenase (NAD+): M062_01200.
- Pyridoxal phosphate <=> Pyridoxamine phosphate. Pyridoxamine phosphate + H2O + Oxygen <=> Pyridoxal phosphate + Ammonia + Hydrogen peroxide (R00277, EC 1.4.3.5). Catalysed by pyridoxamine 5'-phosphate oxidase: M062_05715.
- Pyridoxamine phosphate <=> Pyridoxamine. ATP + Pyridoxamine <=> ADP + Pyridoxamine phosphate (R02493, EC 2.7.1.35). Catalysed by pyridoxine kinase: M062_29045.
- D-Glucono-1,5-lactone <=> D-Glucose. D-Glucose + Ubiquinone <=> D-Glucono-1,5-lactone + Ubiquinol (R06620, EC 1.1.5.2). Catalysed by quinoprotein glucose dehydrogenase: M062_11965.
- D-Gluconic acid <=> 6-Phospho-D-gluconate. ATP + D-Gluconic acid <=> ADP + 6-Phospho-D-gluconate (R01737, EC 2.7.1.12). Catalysed by gluconokinase: M062_12105.
- 2-Dehydro-3-deoxy-D-gluconate <=> (4S)-4,6-Dihydroxy-2,5-dioxohexanoate. 2-Dehydro-3-deoxy-D-gluconate + NAD+ <=> (4S)-4,6-Dihydroxy-2,5-dioxohexanoate + NADH + H+ (R01542, EC 1.1.1.127). Catalysed by 2-dehydro-3-deoxy-D-gluconate 5-dehydrogenase: M062_11660.
- O-Phospho-L-serine <=> L-Cysteine. O-Phospho-L-serine + Hydrogen sulfide <=> L-Cysteine + Orthophosphate (R07274, EC 2.5.1.47). Catalysed by cysteine synthase: M062_05780, M062_14370.
- Tryptamine <=> Indole-3-acetaldehyde. Tryptamine + H2O + Oxygen <=> Indole-3-acetaldehyde + Ammonia + Hydrogen peroxide (R02173, EC 1.4.3.4). Catalysed by monoamine oxidase: M062_02115.
- Thymine <=> Thymidine. Thymidine + Orthophosphate <=> Thymine + 2-Deoxy-D-ribose 1-phosphate (R01570, EC 2.4.2.2). Catalysed by purine/pyrimidine-nucleoside phosphorylase: M062_08400.
- dTTP <=> dTMP. dTTP + H2O <=> dTMP + Diphosphate (R11323, EC 3.6.1.9, 3.6.1.-). Catalysed by nucleoside triphosphate diphosphatase: M062_04585; nucleoside triphosphate pyrophosphatase: M062_23575.
- dTMP <=> Thymine. dTMP + H2O <=> Thymine + 2-Deoxy-D-ribose 1-phosphate (R12956, EC 3.2.2.10). Catalysed by pyrimidine/purine-5'-nucleotide nucleosidase: M062_21705.
- Thymidine <=> dTMP. dTMP + H2O <=> Thymidine + Orthophosphate (R01569, EC 3.1.3.5). Catalysed by 5'/3'-nucleotidase: M062_19185.
- 7,8-Diaminononanoate <=> 8-Amino-7-(carboxyamino)nonanoate. 7,8-Diaminononanoate + CO2 <=> 8-Amino-7-(carboxyamino)nonanoate (R12933, EC 6.3.3.3). Catalysed by dethiobiotin synthetase: M062_02520.
- 3-Hydroxypimeloyl-CoA <=> 3-Oxopimeloyl-CoA. 3-Hydroxypimeloyl-CoA + NAD+ <=> 3-Oxopimeloyl-CoA + NADH + H+ (R05305, EC 1.1.1.35). Catalysed by 3-hydroxyacyl-CoA dehydrogenase / enoyl-CoA hydratase / 3-hydroxybutyryl-CoA epimerase: M062_09065; 3-hydroxyacyl-CoA dehydrogenase / enoyl-CoA hydratase / 3-hydroxybutyryl-CoA epimerase / enoyl-CoA isomerase: fadB.
- 3-Oxopimeloyl-CoA <=> Glutaryl-CoA. 3-Oxopimeloyl-CoA + CoA <=> Glutaryl-CoA + Acetyl-CoA (R05586, EC 2.3.1.16). Catalysed by acetyl-CoA acyltransferase: M062_15740, fadA, M062_18430.
- Biotin <=> Biotinyl-5'-AMP. ATP + Biotin <=> Diphosphate + Biotinyl-5'-AMP (R01074, EC 6.3.4.15). Catalysed by BirA family transcriptional regulator, biotin operon repressor / biotin---[acetyl-CoA-carboxylase] ligase: M062_22550.
- Biotinyl-5'-AMP <=> Holo-[carboxylase]. Biotinyl-5'-AMP + Apo-[carboxylase] <=> AMP + Holo-[carboxylase] (R05145, EC 6.3.4.15). Catalysed by BirA family transcriptional regulator, biotin operon repressor / biotin---[acetyl-CoA-carboxylase] ligase: M062_22550.
- (S)-Ureidoglycine <=> (S)-Ureidoglycolate. (S)-Ureidoglycine + H2O <=> (S)-Ureidoglycolate + Ammonia (R05554, EC 3.5.3.26). Catalysed by (S)-ureidoglycine aminohydrolase: M062_06210.
- (S)-Ureidoglycolate <=> Urea. (S)-Ureidoglycolate <=> Glyoxylate + Urea (R00776, EC 4.3.2.3). Catalysed by ureidoglycolate lyase: M062_08095.
- Urea <=> Urea-1-carboxylate. ATP + Urea + HCO3- <=> ADP + Orthophosphate + Urea-1-carboxylate (R00774, EC 6.3.4.6). Catalysed by urea/guanidine carboxylase: M062_02480.
- Urea <=> HCO3-. Urea + 2 H2O <=> HCO3- + 2 Ammonia (R13420, EC 3.5.1.5). Catalysed by urease subunit alpha: ureC (M062_25690); urease subunit beta: ureB (M062_25685); urease subunit gamma: ureA (M062_25675).
- HCO3- <=> CO2. HCO3- + H+ <=> CO2 + H2O (R10092, EC 4.2.1.1). Catalysed by carbonic anhydrase: M062_00525, M062_10685, M062_24630.
- alpha-Maltose 1-phosphate <=> Amylose. alpha-Maltose 1-phosphate + Amylose(n) <=> Orthophosphate + Amylose(n+2) (R09994, EC 2.4.99.16). Catalysed by starch synthase (maltosyl-transferring): M062_11155.
- Starch <=> Dextrin. Starch <=> Dextrin + Maltose (R02112, EC 3.2.1.1). Catalysed by maltose alpha-D-glucosyltransferase / alpha-amylase: M062_11160.
- Maltodextrin <=> Maltose. Maltodextrin + H2O <=> Maltose (R11262, EC 3.2.1.1). Catalysed by maltose alpha-D-glucosyltransferase / alpha-amylase: M062_11160.
- Maltose <=> alpha,alpha-Trehalose (R01557, EC 5.4.99.16). Catalysed by maltose alpha-D-glucosyltransferase / alpha-amylase: M062_11160.
- Maltose <=> D-Glucose. Amylose + n D-Glucose <=> n Maltose (R05196, EC 2.4.1.25). Catalysed by 4-alpha-glucanotransferase: M062_11215.
- S-Adenosyl-L-homocysteine <=> S-Inosyl-L-homocysteine. S-Adenosyl-L-homocysteine + H2O <=> S-Inosyl-L-homocysteine + Ammonia (R00193, EC 3.5.4.28). Catalysed by 5-methylthioadenosine/S-adenosylhomocysteine deaminase: M062_16930.
- Tetrahydrobiopterin <=> 4a-Hydroxytetrahydrobiopterin. L-Phenylalanine + Tetrahydrobiopterin + Oxygen <=> L-Tyrosine + 4a-Hydroxytetrahydrobiopterin (R07211, EC 1.14.16.1). Catalysed by phenylalanine-4-hydroxylase: phhA.
- 4a-Hydroxytetrahydrobiopterin <=> Dihydrobiopterin. 4a-Hydroxytetrahydrobiopterin <=> Dihydrobiopterin + H2O (R04734, EC 4.2.1.96). Catalysed by 4a-hydroxytetrahydrobiopterin dehydratase: phhB (M062_04245).
- Tetrahydrobiopterin <=> 7,8-Dihydrobiopterin. Tetrahydrobiopterin + NADP+ <=> 7,8-Dihydrobiopterin + NADPH + H+ (R11765, EC 1.5.1.3). Catalysed by dihydrofolate reductase: M062_01750.
- O-Acetyl-L-serine <=> S-Sulfo-L-cysteine. O-Acetyl-L-serine + Thiosulfate <=> S-Sulfo-L-cysteine + Acetate (R03132, EC 2.5.1.144). Catalysed by S-sulfo-L-cysteine synthase (O-acetyl-L-serine-dependent): M062_04570.
- Tyramine <=> 4-Hydroxyphenylacetaldehyde. Tyramine + H2O + Oxygen <=> 4-Hydroxyphenylacetaldehyde + Ammonia + Hydrogen peroxide (R02382, EC 1.4.3.4). Catalysed by monoamine oxidase: M062_02115.
- Sphinganine <=> Dihydroceramide. Dihydroceramide + H2O <=> Fatty acid + Sphinganine (R06518, EC 3.5.1.23). Catalysed by neutral ceramidase: M062_04110.
- Phytosphingosine <=> Phytoceramide. Phytoceramide + H2O <=> Fatty acid + Phytosphingosine (R06528, EC 3.5.1.23). Catalysed by neutral ceramidase: M062_04110.
- Reduced FMN <=> FMN. Reduced FMN + NADP+ <=> FMN + NADPH + H+ (R05706, EC 1.5.1.38). Catalysed by FMN reductase: M062_12290, M062_18385.
- Reduced FMN <=> Dimethylbenzimidazole. Reduced FMN + Oxygen <=> Dimethylbenzimidazole + D-Erythrose 4-phosphate + H2O (R09083, EC 1.13.11.79). Catalysed by 5,6-dimethylbenzimidazole synthase: M062_06935.
- Reduced FMN <=> Prenylated FMNH2. Dimethylallyl phosphate + Reduced FMN <=> Prenylated FMNH2 + Orthophosphate (R11225, EC 2.5.1.129). Catalysed by flavin prenyltransferase: M062_21220.
- 2-Hydroxyhepta-2,4-dienedioate <=> 2,4-Dihydroxyhept-2-enedioate. 2-Hydroxyhepta-2,4-dienedioate + H2O <=> 2,4-Dihydroxyhept-2-enedioate (R06897, EC 4.2.1.-). Catalysed by 2-oxo-hept-3-ene-1,7-dioate hydratase: M062_21765.
- 2-Oxohept-3-enedioate <=> 2,4-Dihydroxyhept-2-enedioate. 2-Oxohept-3-enedioate + H2O <=> 2,4-Dihydroxyhept-2-enedioate (R04132, EC 4.2.1.-). Catalysed by 2-oxo-hept-3-ene-1,7-dioate hydratase: M062_21765.
- Formaldehyde <=> Formate. Formaldehyde + NAD+ + H2O <=> Formate + NADH + H+ (R00604, EC 1.2.1.46). Catalysed by glutathione-independent formaldehyde dehydrogenase: M062_28560.
- S-(Hydroxymethyl)glutathione <=> S-Formylglutathione. S-(Hydroxymethyl)glutathione + NAD+ <=> S-Formylglutathione + NADH + H+ (R06983, EC 1.1.1.284). Catalysed by S-(hydroxymethyl)glutathione dehydrogenase / alcohol dehydrogenase: M062_19205.
- S-Formylglutathione <=> Formate. S-Formylglutathione + H2O <=> Formate + Glutathione (R00527, EC 3.1.2.12). Catalysed by S-formylglutathione hydrolase: M062_19200.
- Molybdoenzyme molybdenum cofactor <=> Guanylyl molybdenum cofactor. Molybdoenzyme molybdenum cofactor + GTP <=> Guanylyl molybdenum cofactor + Diphosphate (R11581, EC 2.7.7.77). Catalysed by molybdenum cofactor guanylyltransferase: M062_16200.
- Molybdoenzyme molybdenum cofactor <=> Cytidylyl molybdenum cofactor. Molybdoenzyme molybdenum cofactor + CTP <=> Cytidylyl molybdenum cofactor + Diphosphate (R11582, EC 2.7.7.76). Catalysed by molybdenum cofactor cytidylyltransferase: M062_24315.
- Dopamine <=> 3,4-Dihydroxyphenylacetaldehyde. Dopamine + H2O + Oxygen <=> 3,4-Dihydroxyphenylacetaldehyde + Ammonia + Hydrogen peroxide (R04300, EC 1.4.3.4). Catalysed by monoamine oxidase: M062_02115.
- 3-Methoxytyramine <=> 3-Methoxy-4-hydroxyphenylacetaldehyde. 3-Methoxytyramine + H2O + Oxygen <=> 3-Methoxy-4-hydroxyphenylacetaldehyde + Hydrogen peroxide + Ammonia (R04890, EC 1.4.3.4). Catalysed by monoamine oxidase: M062_02115.
- 5-Oxoproline <=> L-Glutamate. ATP + 5-Oxoproline + 2 H2O <=> ADP + Orthophosphate + L-Glutamate (R00251, EC 3.5.2.9). Catalysed by 5-oxoprolinase (ATP-hydrolysing) subunit A: M062_02465, M062_10940, M062_23740; 5-oxoprolinase (ATP-hydrolysing) subunit B: M062_10935, M062_23735; 5-oxoprolinase (ATP-hydrolysing) subunit C: M062_10930, M062_23730.
- Propanoate <=> Propanoyl-CoA. ATP + Propanoate + CoA <=> ADP + Orthophosphate + Propanoyl-CoA (R00920, EC 6.2.1.13). Catalysed by acetate---CoA ligase (ADP-forming): M062_05545, M062_26245.
- Propanoate <=> Propanoyl-CoA. ATP + Propanoate + CoA <=> AMP + Diphosphate + Propanoyl-CoA (R00925, EC 6.2.1.1, 6.2.1.17). Catalysed by acetyl-CoA synthetase: M062_04325, M062_13285, M062_24950; propionyl-CoA synthetase: M062_18900.
- Propanoate <=> Propanoyl phosphate. ATP + Propanoate <=> ADP + Propanoyl phosphate (R01353, EC 2.7.2.1). Catalysed by acetate kinase: M062_04065.
- myo-Inositol 4-phosphate <=> myo-Inositol. myo-Inositol 4-phosphate + H2O <=> myo-Inositol + Orthophosphate (R01186, EC 3.1.3.25). Catalysed by myo-inositol-1(or 4)-monophosphatase: M062_20175.
- Agmatine <=> N-Carbamoylputrescine. Agmatine + H2O <=> N-Carbamoylputrescine + Ammonia (R01416, EC 3.5.3.12). Catalysed by agmatine deiminase: M062_01440.
- N-Carbamoylputrescine <=> Putrescine. N-Carbamoylputrescine + H2O <=> Putrescine + CO2 + Ammonia (R01152, EC 3.5.1.53). Catalysed by N-carbamoylputrescine amidase: M062_01445.
- 4-Aminobutyraldehyde <=> 4-Aminobutanoate. 4-Aminobutyraldehyde + NADP+ + H2O <=> 4-Aminobutanoate + NADPH + H+ (R01986, EC 1.2.1.3). Catalysed by aldehyde dehydrogenase (NAD+): M062_25845.
- 4-Aminobutyraldehyde <=> 4-Aminobutanoate. 4-Aminobutyraldehyde + NAD+ + H2O <=> 4-Aminobutanoate + NADH + H+ (R02549, EC 1.2.1.19, 1.2.1.3, 1.2.1.-). Catalysed by aldehyde dehydrogenase (NAD+): M062_25845; aminobutyraldehyde dehydrogenase: M062_11570; 4-guanidinobutyraldehyde dehydrogenase / NAD-dependent aldehyde dehydrogenase: M062_27985.
- Putrescine <=> N-Acetylputrescine. Acetyl-CoA + Putrescine <=> CoA + N-Acetylputrescine (R01154, EC 2.3.1.57). Catalysed by diamine N-acetyltransferase: M062_21700.
- Putrescine <=> 4-Aminobutyraldehyde. Putrescine + Pyruvate <=> 4-Aminobutyraldehyde + L-Alanine (R08714, EC 2.6.1.113). Catalysed by putrescine---pyruvate transaminase: M062_01085, M062_01475.
- Spermidine <=> 1,3-Diaminopropane + 4-Aminobutyraldehyde. Spermidine + Oxygen + H2O <=> 1,3-Diaminopropane + 4-Aminobutyraldehyde + Hydrogen peroxide (R01914, EC 1.5.99.6). Catalysed by spermidine dehydrogenase: M062_19630.
- Spermidine <=> 1,3-Diaminopropane + 4-Aminobutyraldehyde. Spermidine + Acceptor + H2O <=> 1,3-Diaminopropane + 4-Aminobutyraldehyde + Reduced acceptor (R01915, EC 1.5.99.6). Catalysed by spermidine dehydrogenase: M062_19630.
- 5-Hydroxy-N-formylkynurenine <=> 5-Hydroxykynurenine. 5-Hydroxy-N-formylkynurenine + H2O <=> 5-Hydroxykynurenine + Formate (R04911, EC 3.5.1.9). Catalysed by arylformamidase: M062_10820.
- L-Noradrenaline <=> 3,4-Dihydroxymandelaldehyde. L-Noradrenaline + H2O + Oxygen <=> 3,4-Dihydroxymandelaldehyde + Ammonia + Hydrogen peroxide (R02532, EC 1.4.3.4). Catalysed by monoamine oxidase: M062_02115.
- 3,4-Dihydroxymandelaldehyde <=> L-Adrenaline. L-Adrenaline + H2O + Oxygen <=> 3,4-Dihydroxymandelaldehyde + Methylamine + Hydrogen peroxide (R02919, EC 1.4.3.4). Catalysed by monoamine oxidase: M062_02115.
- L-Metanephrine <=> 3-Methoxy-4-hydroxyphenylglycolaldehyde. L-Metanephrine + H2O + Oxygen <=> 3-Methoxy-4-hydroxyphenylglycolaldehyde + Hydrogen peroxide + Methylamine (R04894, EC 1.4.3.4). Catalysed by monoamine oxidase: M062_02115.
- 3,4-Dihydroxymandelaldehyde <=> 3,4-Dihydroxyphenylethyleneglycol. 3,4-Dihydroxyphenylethyleneglycol + NAD+ <=> 3,4-Dihydroxymandelaldehyde + NADH + H+ (R04880, EC 1.1.1.1). Catalysed by S-(hydroxymethyl)glutathione dehydrogenase / alcohol dehydrogenase: M062_19205; alcohol dehydrogenase, propanol-preferring: M062_28590.
- L-Normetanephrine <=> 3-Methoxy-4-hydroxyphenylglycolaldehyde. L-Normetanephrine + H2O + Oxygen <=> 3-Methoxy-4-hydroxyphenylglycolaldehyde + Ammonia + Hydrogen peroxide (R04893, EC 1.4.3.4). Catalysed by monoamine oxidase: M062_02115.
- Creatinine <=> N-Methylhydantoin. Creatinine + H2O <=> N-Methylhydantoin + Ammonia (R02922, EC 3.5.4.21). Catalysed by cytosine/creatinine deaminase: M062_02195.
- L-Glutamate 5-semialdehyde <=> L-Glutamate. L-Glutamate 5-semialdehyde + NAD+ + H2O <=> L-Glutamate + NADH + H+ (R00245, EC 1.2.1.88). Catalysed by RHH-type transcriptional regulator, proline utilization regulon repressor / proline dehydrogenase / delta 1-pyrroline-5-carboxylate dehydrogenase: M062_03800.
- 3'-Phosphoadenylyl sulfate <=> Adenylyl sulfate. 3'-Phosphoadenylyl sulfate + H2O <=> Adenylyl sulfate + Orthophosphate (R00508, EC 3.1.3.7). Catalysed by 3'(2'), 5'-bisphosphate nucleotidase: M062_27290.
- sn-Glycerol 3-phosphate <=> Glycerone phosphate. sn-Glycerol 3-phosphate + NAD+ <=> Glycerone phosphate + NADH + H+ (R00842, EC 1.1.1.94). Catalysed by glycerol-3-phosphate dehydrogenase (NAD(P)+): M062_08600.
- sn-Glycerol 3-phosphate <=> Glycerone phosphate. sn-Glycerol 3-phosphate + NADP+ <=> Glycerone phosphate + NADPH + H+ (R00844, EC 1.1.1.94). Catalysed by glycerol-3-phosphate dehydrogenase (NAD(P)+): M062_08600.
- sn-Glycerol 3-phosphate <=> Glycerol. ATP + Glycerol <=> ADP + sn-Glycerol 3-phosphate (R00847, EC 2.7.1.30). Catalysed by glycerol kinase: M062_07960, M062_18955, glpK (M062_18970).
- sn-Glycerol 3-phosphate <=> Glycerone phosphate. sn-Glycerol 3-phosphate + FAD <=> Glycerone phosphate + FADH2 (R00848, EC 1.1.5.3). Catalysed by glycerol-3-phosphate dehydrogenase: M062_07970, M062_16175, glpD (M062_18980).
- sn-Glycerol 3-phosphate <=> 1-Acyl-sn-glycerol 3-phosphate. Acyl phosphate + sn-Glycerol 3-phosphate <=> 1-Acyl-sn-glycerol 3-phosphate + Orthophosphate (R12241, EC 2.3.1.275). Catalysed by acyl phosphate:glycerol-3-phosphate acyltransferase: M062_02920.
- Acylglycerone phosphate <=> O-Alkylglycerone phosphate. Acylglycerone phosphate + Long-chain alcohol <=> O-Alkylglycerone phosphate + Long-chain acid anion (R04311, EC 2.5.1.26). Catalysed by alkyldihydroxyacetonephosphate synthase: M062_16180.
- 1,2-Diacyl-sn-glycerol <=> Phosphatidate. ATP + 1,2-Diacyl-sn-glycerol <=> ADP + Phosphatidate (R02240, EC 2.7.1.107). Catalysed by diacylglycerol kinase (ATP): M062_19075.
- N-Acetyl-D-glucosamine 6-phosphate <=> D-Glucosamine 6-phosphate. N-Acetyl-D-glucosamine 6-phosphate + H2O <=> D-Glucosamine 6-phosphate + Acetate (R02059, EC 3.5.1.25). Catalysed by N-acetylglucosamine-6-phosphate deacetylase: M062_19865.
- 3-(Methylthio)propanoate <=> 1,2-Dihydroxy-5-(methylthio)pent-1-en-3-one. 1,2-Dihydroxy-5-(methylthio)pent-1-en-3-one + Oxygen <=> 3-(Methylthio)propanoate + Formate + CO (R07363, EC 1.13.11.53). Catalysed by 1,2-dihydroxy-3-keto-5-methylthiopentene dioxygenase: M062_08955.
- 1-Aminocyclopropane-1-carboxylate <=> 2-Oxobutanoate. 1-Aminocyclopropane-1-carboxylate + H2O <=> 2-Oxobutanoate + Ammonia (R00997, EC 3.5.99.7). Catalysed by 1-aminocyclopropane-1-carboxylate deaminase: M062_16505.
- Ethanolamine <=> Acetaldehyde. Ethanolamine <=> Acetaldehyde + Ammonia (R00749, EC 4.3.1.7). Catalysed by ethanolamine ammonia-lyase large subunit: M062_21240; ethanolamine ammonia-lyase small subunit: M062_21245.
- CDP-diacylglycerol <=> Phosphatidylglycerophosphate. CDP-diacylglycerol + sn-Glycerol 3-phosphate <=> CMP + Phosphatidylglycerophosphate (R01801, EC 2.7.8.5). Catalysed by CDP-diacylglycerol---glycerol-3-phosphate 3-phosphatidyltransferase: M062_13735.
- Phosphatidylglycerophosphate <=> Phosphatidylglycerol. Phosphatidylglycerophosphate + H2O <=> Phosphatidylglycerol + Orthophosphate (R02029, EC 3.1.3.27). Catalysed by phosphatidylglycerophosphatase A: M062_21370.
- Cardiolipin <=> Phosphatidylglycerol. 2 Phosphatidylglycerol <=> Cardiolipin + Glycerol (R07390, EC 2.7.8.-). Catalysed by cardiolipin synthase A/B: M062_11175, M062_22870, M062_28420.
- Cardiolipin <=> Phosphatidylglycerol. Phosphatidylglycerol + Phosphatidylethanolamine <=> Cardiolipin + Ethanolamine (R11062, EC 2.7.8.-). Catalysed by cardiolipin synthase C: M062_27975.
- D-Glucose 6-phosphate <=> D-Glucose. ATP + D-Glucose <=> ADP + D-Glucose 6-phosphate (R00299, EC 2.7.1.2). Catalysed by glucokinase: M062_17050.
- D-Glucose 6-phosphate <=> D-Fructose 6-phosphate (R00771, EC 5.3.1.9). Catalysed by glucose-6-phosphate isomerase: M062_24945.
- Glutathione <=> Cys-Gly. Glutathione + H2O <=> Cys-Gly + L-Glutamate (R00494, EC 3.4.19.13). Catalysed by gamma-glutamyltranspeptidase / glutathione hydrolase: M062_00825, M062_01805, M062_07260.
- Cys-Gly <=> Glycine + L-Cysteine. Cys-Gly + H2O <=> L-Cysteine + Glycine (R00899, EC 3.4.11.1, 3.4.11.2). Catalysed by leucyl aminopeptidase: M062_20265; aminopeptidase N: pepN (M062_16470).
- Glutathione <=> (5-L-Glutamyl)-L-amino acid. Glutathione + L-Amino acid <=> Cys-Gly + (5-L-Glutamyl)-L-amino acid (R01262, EC 2.3.2.2). Catalysed by gamma-glutamyltranspeptidase / glutathione hydrolase: M062_00825, M062_01805, M062_07260.
- Glutathione <=> R-S-Glutathione. RX + Glutathione <=> Halide + R-S-Glutathione (R03522, EC 2.5.1.18). Catalysed by glutathione S-transferase: M062_02370, M062_07850, M062_08810, M062_09880, M062_15035, M062_15130, M062_16230, M062_23190.
- R-S-Glutathione <=> R-S-Cysteinylglycine. R-S-Glutathione + H2O <=> R-S-Cysteinylglycine + L-Glutamate (R03916, EC 2.3.2.2). Catalysed by gamma-glutamyltranspeptidase / glutathione hydrolase: M062_00825, M062_01805, M062_07260.
- R-S-Cysteinylglycine <=> S-Substituted L-cysteine. R-S-Cysteinylglycine + H2O <=> S-Substituted L-cysteine + Glycine (R04951, EC 3.4.11.1, 3.4.11.2). Catalysed by leucyl aminopeptidase: M062_20265; aminopeptidase N: pepN.
- Glutathione disulfide <=> Glutathione. 2 Glutathione + NADP+ <=> Glutathione disulfide + NADPH + H+ (R00115, EC 1.8.1.7). Catalysed by glutathione reductase (NADPH): M062_10550.
- Glutathione disulfide <=> Glutathione. Hydrogen peroxide + 2 Glutathione <=> Glutathione disulfide + 2 H2O (R00274, EC 1.11.1.9). Catalysed by glutathione peroxidase: M062_04075, M062_07005, M062_15155.
- L-Fuculose 1-phosphate <=> Glycerone phosphate. L-Fuculose 1-phosphate <=> Glycerone phosphate + (S)-Lactaldehyde (R02262, EC 4.1.2.17). Catalysed by L-fuculose-phosphate aldolase: M062_01100.
- Nitroalkane <=> Nitrite. Ethylnitronate + Oxygen + Reduced FMN <=> Acetaldehyde + Nitrite + FMN + H2O (R00025, EC 1.13.12.16). Catalysed by nitronate monooxygenase: M062_03215, M062_22140.
- Peptide <=> L-Proline. Peptide + H2O <=> L-Proline + Peptide (R00135, EC 3.4.11.5). Catalysed by proline iminopeptidase: M062_26760.
- 4-Hydroxy-2-oxoglutarate <=> Glyoxylate. 4-Hydroxy-2-oxoglutarate <=> Pyruvate + Glyoxylate (R00470, EC 4.1.3.42). Catalysed by 2-dehydro-3-deoxyphosphogluconate aldolase / (4S)-4-hydroxy-2-oxoglutarate aldolase: M062_16730, M062_16985.
- L-Asparagine <=> L-Aspartate. L-Asparagine + H2O <=> L-Aspartate + Ammonia (R00485, EC 3.5.1.1, 3.5.1.38). Catalysed by L-asparaginase: M062_11785; glutamin-(asparagin-)ase: M062_07255.
- L-Asparagine <=> L-Aspartate. ATP + L-Aspartate + L-Glutamine + H2O <=> AMP + Diphosphate + L-Asparagine + L-Glutamate (R00578, EC 6.3.5.4). Catalysed by asparagine synthase (glutamine-hydrolysing): M062_00275, M062_10835, M062_18455.
- ITP <=> IMP. ITP + H2O <=> IMP + Diphosphate (R00720, EC 3.6.1.66). Catalysed by XTP/dITP diphosphohydrolase: M062_01940; nucleoside triphosphate diphosphatase: M062_04585.
- ITP <=> IDP. ATP + IDP <=> ADP + ITP (R00722, EC 2.7.4.6). Catalysed by nucleoside-diphosphate kinase: M062_20120.
- Ethanol <=> Acetaldehyde. Ethanol + NADP+ <=> Acetaldehyde + NADPH + H+ (R00746, EC 1.1.1.2). Catalysed by alcohol dehydrogenase (NADP+): M062_11890.
- Ethanol <=> Acetaldehyde. Ethanol + NAD+ <=> Acetaldehyde + NADH + H+ (R00754, EC 1.1.1.1). Catalysed by S-(hydroxymethyl)glutathione dehydrogenase / alcohol dehydrogenase: M062_19205; alcohol dehydrogenase, propanol-preferring: M062_28590.
- Mannitol <=> D-Fructose. Mannitol + NAD+ <=> D-Fructose + NADH + H+ (R00868, EC 1.1.1.67). Catalysed by mannitol 2-dehydrogenase: M062_12215.
- D-Ribose <=> D-Ribose 5-phosphate. ATP + D-Ribose <=> ADP + D-Ribose 5-phosphate (R01051, EC 2.7.1.15). Catalysed by ribokinase: M062_10160.
- ADP-ribose <=> D-Ribose 5-phosphate. ADP-ribose + H2O <=> AMP + D-Ribose 5-phosphate (R01054, EC 3.6.1.13, 3.6.1.-). Catalysed by ADP-ribose diphosphatase: M062_26210; ADP compounds hydrolase: M062_27295.
- O-Acetyl-L-homoserine <=> L-Homocysteine. O-Acetyl-L-homoserine + Hydrogen sulfide <=> L-Homocysteine + Acetate (R01287, EC 2.5.1.49). Catalysed by O-acetylhomoserine (thiol)-lyase: M062_26485.
- 2-Oxosuccinamate <=> Oxaloacetate. 2-Oxosuccinamate + H2O <=> Oxaloacetate + Ammonia (R00348, EC 3.5.1.3). Catalysed by omega-amidase: M062_20070.
- Acyl-[acyl-carrier protein] <=> trans-2,3-Dehydroacyl-[acyl-carrier protein]. Acyl-[acyl-carrier protein] + NADP+ <=> trans-2,3-Dehydroacyl-[acyl-carrier protein] + NADPH + H+ (R01404, EC 1.3.1.10). Catalysed by enoyl-[acyl-carrier protein] reductase I: M062_09450.
- 5-Methylcytosine <=> Thymine. 5-Methylcytosine + H2O <=> Thymine + Ammonia (R01411, EC 3.5.4.1). Catalysed by cytosine/creatinine deaminase: M062_02195.
- Cob(I)alamin <=> Cobamide coenzyme. ATP + Cob(I)alamin <=> Triphosphate + Cobamide coenzyme (R01492, EC 2.5.1.17). Catalysed by cob(I)alamin adenosyltransferase: M062_23180; cob(I)alamin adenosyltransferase: M062_06925.
- 2-Amino-2-deoxy-D-gluconate <=> 2-Dehydro-3-deoxy-D-gluconate. 2-Amino-2-deoxy-D-gluconate <=> 2-Dehydro-3-deoxy-D-gluconate + Ammonia (R01544, EC 4.3.1.9). Catalysed by glucosaminate ammonia-lyase: M062_04130.
- Deoxycytidine <=> dCMP. dCMP + H2O <=> Deoxycytidine + Orthophosphate (R01664, EC 3.1.3.5). Catalysed by 5'/3'-nucleotidase: M062_19185.
- Pyridoxal <=> Pyridoxamine. Pyridoxamine + H2O + Oxygen <=> Pyridoxal + Ammonia + Hydrogen peroxide (R01710, EC 1.4.3.5). Catalysed by pyridoxamine 5'-phosphate oxidase: M062_05715.
- Pyridoxal <=> Pyridoxine. Pyridoxine + Oxygen <=> Pyridoxal + Hydrogen peroxide (R01711, EC 1.4.3.5). Catalysed by pyridoxamine 5'-phosphate oxidase: M062_05715.
- (R)-S-Lactoylglutathione <=> (R)-Lactate. (R)-S-Lactoylglutathione + H2O <=> Glutathione + (R)-Lactate (R01736, EC 3.1.2.6). Catalysed by hydroxyacylglutathione hydrolase: M062_04045, M062_09485.
- 2-Keto-D-gluconic acid <=> D-Gluconic acid. D-Gluconic acid + NADP+ <=> 2-Keto-D-gluconic acid + NADPH + H+ (R01739, EC 1.1.1.215). Catalysed by glyoxylate/hydroxypyruvate/2-ketogluconate reductase: M062_20615.
- 2-Keto-D-gluconic acid <=> D-Gluconic acid. D-Gluconic acid + FAD <=> 2-Keto-D-gluconic acid + FADH2 (R01741, EC 1.1.99.3). Catalysed by gluconate 2-dehydrogenase alpha chain: M062_11845; gluconate 2-dehydrogenase gamma chain: M062_11840.
